One subsystem of IFFL_catalytic_stage2 (tkn-tub/bioelectrodynamics), a genome-scale metabolic model of an organism or community that the file does not name: 11 reactions.
The model file names no subsystems; reactions are grouped by the subsystem or pathway that their identifiers have in BiGG, VMH, KEGG or MetaCyc, so a group may be only a fragment of its pathway.

reaction | equation | compartment | EC | gene rule | PMID
Hexokinase | Iinosine-5'-Triphosphate + D-Mannose => H+ + Inosine-5'-Diphosphate + D-Mannose 6-Phosphate | cytosol | 2.7.1.1 | - | -
Hexokinase | Deoxyadenosine Triphosphate + D-Mannose => Deoxyadenosine Diphosphate + H+ + D-Mannose 6-Phosphate | cytosol | 2.7.1.1 | - | -
Triokinase | ATP + D-Glyceraldehyde => ADP + Glyceraldehyde 3-Phosphate + H+ | cytosol | 2.7.1.28 | - | -
Fructose-2, 6-Bisphosphate 2-Phosphatase | Beta-D-Fructofuranose 2,6-Bisphosphate + H2O => D-Fructose 6-Phosphate + Orthophosphate | cytosol | 3.1.3.46 | - | -
6-Phosphofructo-2-Kinase | ATP + D-Fructose 6-Phosphate => ADP + Beta-D-Fructofuranose 2,6-Bisphosphate + H+ | cytosol | 2.7.1.105 | - | -
UTP:D-Fructose-6-Phosphate 1-Phosphotransferase | D-Fructose 6-Phosphate + Uridine-5'-TrIphosphate => D-Fructose 1,6-Bisphosphate + H+ + Uridine Diphosphate | cytosol | 2.7.1.11 | - | -
Hexokinase | D-Fructose + Iinosine-5'-Triphosphate => D-Fructose 6-Phosphate + H+ + Inosine-5'-Diphosphate | cytosol | 2.7.1.1 | - | -
Hexokinase | Deoxyadenosine Triphosphate + D-Fructose => Deoxyadenosine Diphosphate + D-Fructose 6-Phosphate + H+ | cytosol | 2.7.1.1 | - | -
Aldehyde Reductase | NAD+ + D-Sorbitol <=> D-Glucose + H+ + NADH | cytosol | 1.1.1.21 | - | -
D-Sorbitol Reductase | D-Glucose + H+ + NADPH => NADP+ + D-Sorbitol | cytosol | 1.1.1.21 | - | -
D-Sorbitol Dehydrogenase (D-Fructose Producing) | NAD+ + D-Sorbitol => D-Fructose + H+ + NADH | cytosol | 1.1.1.14 | - | -

Subsystem: Fructose and mannose metabolism